N-glycan degradation in Helicobacter pylori Hp A 14
Subsystem of AGORA2 Helicobacter pylori Hp A 14, a genome-scale metabolic model of Helicobacter pylori Hp A 14, version 2.01. It holds 3 reactions and 3 genes.
Reactions are grouped by the subsystem they have in other AGORA2 strains.

reaction | equation | compartment | EC | gene rule | PMID
ANANBGANANT: CMP-N-acetylneuraminate:alpha-N-acetylneuraminyl-2,3-beta-D-galactoside alpha-2,8-N-acetylneuraminyltransferase | CMP-N-acetyl-beta-neuraminate(2-) + alpha-N-acetylneuraminosyl-(2->3)-beta-D-galactosyl-(1->4)-beta-D-glucosylceramide(1-) ⇌ CMP + GD3 + H+ | cytoplasm | - | AYS46_RS04400 | -
ANANGAANT: CMP-N-acetylneuraminate:alpha-N-acetylneuraminyl-2,3-beta-D-galactoside alpha-2,8-N-acetylneuraminyltransferase | alpha-N-Acetylneuraminyl-2,3-beta-D-galactosyl-R + CMP-N-acetyl-beta-neuraminate(2-) ⇌ alpha-N-Acetylneuraminyl-2,8-alpha-N-acetylneuraminyl-2,3-beta-D- galactosyl-R + CMP + H+ | cytoplasm | - | AYS46_RS04400 | -
GALGGT: UDP-alpha-D-galactose:D-galactosyl-(1->4)-beta-D-glucosyl-R 3-beta-galactosyltransferase | D-Galactosyl-1,4-beta-D-glucosyl-R + UDP-D-galactose(2-) ⇌ D-Galactosyl-1,3-beta-D-galactosyl-1,4-beta-D-glucosyl-R + H+ + UDP | cytoplasm | - | WP_001142231.1 or AYS46_RS02195 | -